Cardiolipin Biosynthesis CL(11:0/i-14:0/a-17:0/i-24:0) (SMP0614539)

Organism: Rattus norvegicus
Category: Metabolite Pathway / Metabolic
Propagated by homology from SMP0187735

Description:
Cardiolipin (CL) is an important component of the inner mitochondrial membrane where it constitutes about 20% of the total lipid composition. It is essential for the optimal function of numerous enzymes that are involved in mitochondrial energy metabolism (Wikipedia). Cardiolipin biosynthesis occurs mainly in the mitochondria, but there also exists an alternative synthesis route for CDP-diacylglycerol that takes place in the endoplasmic reticulum. This second route may supplement this pathway. All membrane-localized enzymes are coloured dark green in the image. First, dihydroxyacetone phosphate (or glycerone phosphate) from glycolysis is used by the cytosolic enzyme glycerol-3-phosphate dehydrogenase [NAD(+)] to synthesize sn-glycerol 3-phosphate. Second, the mitochondrial outer membrane enzyme glycerol-3-phosphate acyltransferase esterifies an acyl-group to the sn-1 position of sn-glycerol 3-phosphate to form 1-acyl-sn-glycerol 3-phosphate (lysophosphatidic acid or LPA). Third, the enzyme 1-acyl-sn-glycerol-3-phosphate acyltransferase converts LPA into phosphatidic acid (PA or 1,2-diacyl-sn-glycerol 3-phosphate) by esterifying an acyl-group to the sn-2 position of the glycerol backbone. PA is then transferred to the inner mitochondrial membrane to continue cardiolipin synthesis. Fourth, magnesium-dependent phosphatidate cytidylyltransferase catalyzes the conversion of PA into CDP-diacylglycerol. Fifth, CDP-diacylglycerol--glycerol-3-phosphate 3-phosphatidyltransferase synthesizes phosphatidylglycerophosphate (PGP). Sixth, phosphatidylglycerophosphatase and protein-tyrosine phosphatase dephosphorylates PGP to form phosphatidylglycerol (PG). Last, cardiolipin synthase catalyzes the synthesis of cardiolipin by transferring a phosphatidyl group from a second CDP-diacylglycerol to PG. It requires a divalent metal cation cofactor.

References:
PMID 15057822, PMID 22673903, PMID 15489334, PMID 15632090